Aminobenzoate degradation in an organism or community that the file does not name
Subsystem of panLactobacillus_jensenii (korem-lab/pymgpipe), a genome-scale metabolic model of an organism or community that the file does not name. It holds 3 reactions.

- 4-hydroxybenzoate + H+ <=> CO2 + Phenol in the cytosol. 4 hydroxybenzoate carboxy lyase phenol forming, no gene assigned.
- 4-nitrophenyl phosphate(2-) + H2O => H+ + phosphate + 4-Hydroxynitrobenzene, p-Nitrophenol in the cytosol. 4-Nitrophenyl phosphate phosphohydrolase, no gene assigned.
- Benzaldehyde cyanohydrin <=> Benzaldehyde + hydrogen cyanide in the cytosol. Mandelonitrile benzaldehyde-lyase, no gene assigned.